Pyruvate metabolism in Acetivibrio thermocellus DSM 1313
Subsystem of iSG601_1 (TrinhLab/ctherm-gem), a genome-scale metabolic model of Acetivibrio thermocellus DSM 1313. It holds 7 reactions and 7 genes.

1. Pyruvate,phosphate dikinase, EC 2.7.9.1, 2.7.9.2
   Diphosphate_H4O7P2 + AMP_C10H14N5O7P + Phosphoenolpyruvate_C3H5O6P -> ATP + Orthophosphate_H3O4P + H+_p+1 + Pyruvate_C3H4O3  (cytosol)
   Genes: Clo1313_0949

2. Pyruvate formate lyase, EC 2.3.1.54
   CoA_C21H36N7O16P3S + Pyruvate_C3H4O3 -> Acetyl-CoA_C23H38N7O17P3S + Formate_CH2O2  (cytosol)
   Genes: Clo1313_1717

3. acetyl adenylate:CoA acetyltransferase, EC 6.2.1.1
   AMP_C10H14N5O7P + H+_p+1 + Acetyl-CoA_C23H38N7O17P3S -> CoA_C21H36N7O16P3S + Acetyl adenylate_C12H16N5O8P  (cytosol)
   Genes: Clo1313_1686

4. ATP:acetate adenylyltransferase, EC 6.2.1.1
   Diphosphate_H4O7P2 + Acetyl adenylate_C12H16N5O8P -> ATP + Acetate_C2H4O2 + H+_p+1  (cytosol)
   Genes: Clo1313_1686

5. oxaloacetate carboxy-lyase (pyruvate-forming), EC 1.1.1.38, 1.1.1.40, 4.1.1.3
   Oxaloacetate_C4H4O5 + H+_p+1 -> CO2_CO2 + Pyruvate_C3H4O3  (cytosol)
   Genes: Clo1313_1712 or Clo1313_1713

6. (S)-malate:NAD+ oxidoreductase (decarboxylating), EC 1.1.1.38, 1.1.1.39
   NADP+_C21H28N7O17P3 + (S)-Malate_C4H6O5 -> NADPH_C21H30N7O17P3 + CO2_CO2 + Pyruvate_C3H4O3  (cytosol)
   Genes: Clo1313_1879

7. glycerone-phosphate phosphate-lyase (methylglyoxal-forming), EC 4.2.3.3
   Glycerone phosphate_C3H7O6P -> Orthophosphate_H3O4P + Methylglyoxal_C3H4O2  (cytosol)
   Genes: Clo1313_2136

Genes: Clo1313_0949, Clo1313_1717, Clo1313_1879, Clo1313_1712, Clo1313_1713, Clo1313_1686, Clo1313_2136